One subsystem of 1261063.4 (emmamglass/bacterialvaginosis_interactions), a genome-scale metabolic model of Gardnerella pickettii JCP8017B: 11 reactions and 12 genes.
The model file names no subsystems; reactions are grouped by the subsystem or pathway that their identifiers have in BiGG, VMH, KEGG or MetaCyc, so a group may be only a fragment of its pathway.
The model names genes by KEGG entries, such as gvg:HMPREF0421_20316. These are probably homologs, not this organism's own genes.

1. ATP:L-homoserine O-phosphotransferase, EC 2.7.1.39
   L-Homoserine + ATP => O-Phospho-L-homoserine + ADP + H+  (cytosol)
   Genes: gvg:HMPREF0421_20316 or gvh:HMPREF9231_1047

2. O-Phospho-L-homoserine phospho-lyase (adding water), EC 4.2.3.1, 4.2.99.2
   H2O + O-Phospho-L-homoserine => L-Threonine + Phosphate  (cytosol)
   Genes: gvh:HMPREF9231_0704

3. Aspartate Kinase, EC 2.7.2.4
   L-Aspartate + ATP <=> 4-Phospho-L-aspartate + ADP  (cytosol)
   Genes: gvg:HMPREF0421_20042 or blo:BL0493

4. Aspartate-Semialdehyde Dehydrogenase, EC 1.2.1.11
   NADPH + H+ + 4-Phospho-L-aspartate <=> NADP + Phosphate + L-Aspartate4-semialdehyde  (cytosol)
   Genes: kci:CKCE_0405 or gvg:HMPREF0421_20040

5. Homoserine Dehydrogenase, EC 1.1.1.3
   NAD + L-Homoserine <=> L-Aspartate4-semialdehyde + NADH + H+  (cytosol)
   Genes: gvh:HMPREF9231_1241

6. Homoserine Dehydrogenase, EC 1.1.1.3
   NADP + L-Homoserine <=> NADPH + H+ + L-Aspartate4-semialdehyde  (cytosol)
   Genes: gvh:HMPREF9231_1241

7. Creatine amidinohydrolase, EC 3.5.3.3
   Creatine + H2O => Urea + Sarcosine  (cytosol)
   Genes: bph:Bphy_6284

8. L-O-Phosphoserine phosphohydrolase, EC 3.1.3.3
   phosphoserine + H2O => Phosphate + L-Serine  (cytosol)
   Genes: gvg:HMPREF0421_20795

9. L-Serine Ammonia-Lyase, EC 4.2.1.13, 4.3.1.17, 4.3.1.19
   L-Serine => Pyruvate + NH3  (cytosol)
   Genes: gvg:HMPREF0421_20456

10. L-Serine Hydro-Lyase [Adding 1-C-(Indol-3-Yl)Glycerol 3-Phosphate; L-Tryptophan And Glyceraldehyde-3-Phosphate-Forming], EC 4.2.1.20
   L-Serine + Indoleglycerol phosphate <=> H2O + L-Tryptophan + Glyceraldehyde3-phosphate  (cytosol)

11. R09800, EC 3.5.4.44
   Ectoine + H2O <=> (2S)-2-acetamido-4-aminobutanoate  (cytosol)
   Genes: rsq:Rsph17025_3177

Subsystem: Glycine, serine and threonine metabolism